Path2Models BMID000000141708: D-Glutamine and D-glutamate metabolism
Organism: Thermincola potens (strain JR)
6 reactions and 18 genes.
The model assigns no subsystems; reactions are grouped by the KEGG pathway of their KEGG reaction, so a group may be only a fragment of its pathway. Arrows are two-way because the pipeline did not curate directions.

reaction | equation | compartment | EC | gene rule | PMID
UDP-N-acetylmuramoyl-L-alanine:D-glutamate ligase(ADP-forming) | H(+) + ADP + phosphate + UDP-N-acetylmuramoyl-L-alanyl-D-glutamate(4-) <-> UDP-N-acetylmuramoyl-L-alaninate(3-) + ATP + D-glutamate | intracellular | 6.3.2.9 | TherJR_2162 or MetaCyc_GHIM_2210_MONOMER | -
glutamate racemase | L-glutamate <-> D-glutamate | intracellular | 5.1.1.3 | TherJR_1113 or MetaCyc_GHIM_1148_MONOMER | -
UDP-N-acetylmuramate:L-alanine ligase (ADP-forming) | H(+) + UDP-N-acetylmuramoyl-L-alaninate(3-) + ADP + phosphate <-> ATP + L-alanine zwitterion + UDP-N-acetyl-alpha-D-muramate | intracellular | 6.3.2.8 | TherJR_2159 or MetaCyc_GHIM_2207_MONOMER | -
L-Glutamine amidohydrolase | H2O + L-glutamine zwitterion <-> NH4(+) + L-glutamate | intracellular | 1.4.1.13, 1.4.7.1, 3.5.1.2, 3.5.1.38, 4.3.3.6, 6.3.5.4, 6.3.5.5 | TherJR_0709 or TherJR_0710 or MetaCyc_GHIM_377_MONOMER or MetaCyc_GHIM_685_MONOMER or MetaCyc_GHIM_1019_MONOMER or MetaCyc_GHIM_1748_MONOMER or MetaCyc_GHIM_1871_MONOMER or MetaCyc_GHIM_1872_MONOMER or MetaCyc_GHIM_690_MONOMER or MetaCyc_GHIM_737_MONOMER | -
L-glutamate:NAD+ oxidoreductase (deaminating) | H2O + NAD(+) + L-glutamate <-> H(+) + NADH(2-) + NH4(+) + 2-oxoglutarate | intracellular | 1.4.1.2, 1.4.1.3, 1.4.1.4 | TherJR_1707 or TherJR_2387 | -
L-Glutamate:NADP+ oxidoreductase (deaminating) | H2O + NADP(+) + L-glutamate <-> H(+) + NH4(+) + 2-oxoglutarate + NADPH | intracellular | 1.4.1.13, 1.4.1.2, 1.4.1.3, 1.4.1.4 | TherJR_1707 or TherJR_2387 or MetaCyc_GHIM_1748_MONOMER or MetaCyc_GHIM_737_MONOMER | -

Genes: TherJR_2159, MetaCyc_GHIM_2207_MONOMER, TherJR_2162, MetaCyc_GHIM_2210_MONOMER, TherJR_1113, MetaCyc_GHIM_1148_MONOMER, TherJR_0709, TherJR_0710, MetaCyc_GHIM_377_MONOMER, MetaCyc_GHIM_685_MONOMER, MetaCyc_GHIM_1019_MONOMER, MetaCyc_GHIM_1748_MONOMER, MetaCyc_GHIM_1871_MONOMER, MetaCyc_GHIM_1872_MONOMER, MetaCyc_GHIM_690_MONOMER, MetaCyc_GHIM_737_MONOMER, TherJR_1707, TherJR_2387